One subsystem of OptFlux repository model iLB1027_lipid, a genome-scale metabolic model of an organism that the file does not name: 1121 reactions and 6 genes (part 7 of 10).
The model file names no subsystems; reactions are grouped by the subsystem or pathway that their identifiers have in BiGG, VMH, KEGG or MetaCyc, so a group may be only a fragment of its pathway.

reaction | equation | compartment | EC | gene rule | PMID
Phospholipid: diacylglycerol acyltransferase (16:0/20:5(5Z,8Z,11Z,14Z,17Z)/18:3(6Z,9Z,12Z)) | 1,2-Diacyl-sn-glycerol(16:0/20:5(5Z,8Z,11Z,14Z,17Z)) + Phosphatidylethanolamine(16:1(9Z)/18:3(6Z,9Z,12Z)) → Triacylglycerol (16:0/20:5(5Z,8Z,11Z,14Z,17Z)/18:3(6Z,9Z,12Z)) + 1-16:1(9Z)-2-lysophosphatidylethanolamine | cytoplasm | - | G_303064 | -
Phospholipid: diacylglycerol acyltransferase (16:1(9Z)/14:0/18:3(6Z,9Z,12Z)) | Phosphatidylcholine(20:5(5Z,8Z,11Z,14Z,17Z)/18:3(6Z,9Z,12Z)) + 1,2-Diacyl-sn-glycerol(16:1(9Z)/14:0) → Triacylglycerol (16:1(9Z)/14:0/18:3(6Z,9Z,12Z)) + 1-20:5(5Z,8Z,11Z,14Z,17Z)-2-lysophosphatidylcholine | cytoplasm | - | G_303064 | -
Phospholipid: diacylglycerol acyltransferase (16:0/20:5(5Z,8Z,11Z,14Z,17Z)/22:6(4Z,7Z,10Z,13Z,16Z,19Z)) | 1,2-Diacyl-sn-glycerol(16:0/20:5(5Z,8Z,11Z,14Z,17Z)) + Phosphatidylethanolamine(18:1(9Z)/22:6(4Z,7Z,10Z,13Z,16Z,19Z)) → Triacylglycerol (16:0/20:5(5Z,8Z,11Z,14Z,17Z)/22:6(4Z,7Z,10Z,13Z,16Z,19Z)) + 1-18:1(9Z)-2-lysophosphatidylethanolamine | cytoplasm | - | G_303064 | -
Phospholipid: diacylglycerol acyltransferase (20:5(5Z,8Z,11Z,14Z,17Z)/20:5(5Z,8Z,11Z,14Z,17Z)/22:6(4Z,7Z,10Z,13Z,16Z,19Z)) | 1,2-Diacyl-sn-glycerol(20:5(5Z,8Z,11Z,14Z,17Z)/20:5(5Z,8Z,11Z,14Z,17Z)) + Phosphatidylethanolamine(18:0/22:6(4Z,7Z,10Z,13Z,16Z,19Z)) → Triacylglycerol (20:5(5Z,8Z,11Z,14Z,17Z)/20:5(5Z,8Z,11Z,14Z,17Z)/22:6(4Z,7Z,10Z,13Z,16Z,19Z)) + 1-18:0-2-lysophosphatidylethanolamine | cytoplasm | - | G_303064 | -
Phospholipid: diacylglycerol acyltransferase (16:1(9Z)/16:1(9Z)/18:3(6Z,9Z,12Z)) | 1,2-Diacyl-sn-glycerol(16:1(9Z)/16:1(9Z)) + Phosphatidylcholine(16:1(9Z)/18:3(6Z,9Z,12Z)) → Triacylglycerol (16:1(9Z)/16:1(9Z)/18:3(6Z,9Z,12Z)) + 1-16:1(9Z)-2-lysophosphatidylcholine | cytoplasm | - | G_303064 | -
Phospholipid: diacylglycerol acyltransferase (18:2(9Z,12Z)/20:5(5Z,8Z,11Z,14Z,17Z)/18:2(9Z,12Z)) | Phosphatidylethanolamine(16:0/18:2(9Z,12Z)) + 1,2-Diacyl-sn-glycerol(18:2(9Z,12Z)/20:5(5Z,8Z,11Z,14Z,17Z)) → 1-16:0-2-lysophosphatidylethanolamine + Triacylglycerol (18:2(9Z,12Z)/20:5(5Z,8Z,11Z,14Z,17Z)/18:2(9Z,12Z)) | cytoplasm | - | G_303064 | -
Phospholipid: diacylglycerol acyltransferase (20:5(5Z,8Z,11Z,14Z,17Z)/20:5(5Z,8Z,11Z,14Z,17Z)/18:3(6Z,9Z,12Z)) | Phosphatidylethanolamine(14:0/18:3(6Z,9Z,12Z)) + 1,2-Diacyl-sn-glycerol(20:5(5Z,8Z,11Z,14Z,17Z)/20:5(5Z,8Z,11Z,14Z,17Z)) → Triacylglycerol (20:5(5Z,8Z,11Z,14Z,17Z)/20:5(5Z,8Z,11Z,14Z,17Z)/18:3(6Z,9Z,12Z)) + 1-14:0-2-lysophosphatidylethanolamine | cytoplasm | - | G_303064 | -
Phospholipid: diacylglycerol acyltransferase (14:0/20:4(5Z,8Z,11Z,14Z)/16:1(9Z)) | 1,2-Diacyl-sn-glycerol(14:0/20:4(5Z,8Z,11Z,14Z)) + Phosphatidylcholine(20:5(5Z,8Z,11Z,14Z,17Z)/16:1(9Z)) → 1-20:5(5Z,8Z,11Z,14Z,17Z)-2-lysophosphatidylcholine + Triacylglycerol (14:0/20:4(5Z,8Z,11Z,14Z)/16:1(9Z)) | cytoplasm | - | G_303064 | -
Phospholipid: diacylglycerol acyltransferase (16:1(9Z)/16:1(9Z)/16:1(9Z)) | Phosphatidylcholine(18:1(9Z)/16:1(9Z)) + 1,2-Diacyl-sn-glycerol(16:1(9Z)/16:1(9Z)) → Triacylglycerol (16:1(9Z)/16:1(9Z)/16:1(9Z)) + 1-18:1(9Z)-2-lysophosphatidylcholine | cytoplasm | - | G_303064 | -
Phospholipid: diacylglycerol acyltransferase (16:1(9Z)/20:5(5Z,8Z,11Z,14Z,17Z)/20:5(5Z,8Z,11Z,14Z,17Z)) | 1,2-Diacyl-sn-glycerol(16:1(9Z)/20:5(5Z,8Z,11Z,14Z,17Z)) + Phosphatidylcholine(16:1(9Z)/20:5(5Z,8Z,11Z,14Z,17Z)) → Triacylglycerol (16:1(9Z)/20:5(5Z,8Z,11Z,14Z,17Z)/20:5(5Z,8Z,11Z,14Z,17Z)) + 1-16:1(9Z)-2-lysophosphatidylcholine | cytoplasm | - | G_303064 | -
Phospholipid: diacylglycerol acyltransferase (16:0/14:0/16:0) | 1,2-Diacyl-sn-glycerol(16:0/14:0) + Phosphatidylcholine(18:0/16:0) → Triacylglycerol (16:0/14:0/16:0) + 1-18:0-2-lysophosphatidylcholine | cytoplasm | - | G_303064 | -
Phospholipid: diacylglycerol acyltransferase (14:0/14:0/16:1(9Z)) | Phosphatidylcholine(18:2(9Z,12Z)/16:1(9Z)) + 1,2-Diacyl-sn-glycerol(14:0/14:0) → Triacylglycerol (14:0/14:0/16:1(9Z)) + 1-18:2(9Z,12Z)-2-lysophosphatidylcholine | cytoplasm | - | G_303064 | -
Phospholipid: diacylglycerol acyltransferase (16:1(9Z)/14:0/16:1(9Z)) | Phosphatidylcholine(16:1(9Z)/16:1(9Z)) + 1,2-Diacyl-sn-glycerol(16:1(9Z)/14:0) → Triacylglycerol (16:1(9Z)/14:0/16:1(9Z)) + 1-16:1(9Z)-2-lysophosphatidylcholine | cytoplasm | - | G_303064 | -
Phospholipid: diacylglycerol acyltransferase (18:2(9Z,12Z)/16:0/16:1(9Z)) | Phosphatidylethanolamine(18:2(9Z,12Z)/16:1(9Z)) + 1,2-Diacyl-sn-glycerol(18:2(9Z,12Z)/16:0) → 1-18:2(9Z,12Z)-2-lysophosphatidylethanolamine + Triacylglycerol (18:2(9Z,12Z)/16:0/16:1(9Z)) | cytoplasm | - | G_303064 | -
Phospholipid: diacylglycerol acyltransferase (14:0/20:4(5Z,8Z,11Z,14Z)/16:1(9Z)) | 1,2-Diacyl-sn-glycerol(14:0/20:4(5Z,8Z,11Z,14Z)) + Phosphatidylcholine(18:2(9Z,12Z)/16:1(9Z)) → 1-18:2(9Z,12Z)-2-lysophosphatidylcholine + Triacylglycerol (14:0/20:4(5Z,8Z,11Z,14Z)/16:1(9Z)) | cytoplasm | - | G_303064 | -
Phospholipid: diacylglycerol acyltransferase (20:5(5Z,8Z,11Z,14Z,17Z)/20:5(5Z,8Z,11Z,14Z,17Z)/22:6(4Z,7Z,10Z,13Z,16Z,19Z)) | 1,2-Diacyl-sn-glycerol(20:5(5Z,8Z,11Z,14Z,17Z)/20:5(5Z,8Z,11Z,14Z,17Z)) + Phosphatidylcholine(16:1(9Z)/22:6(4Z,7Z,10Z,13Z,16Z,19Z)) → Triacylglycerol (20:5(5Z,8Z,11Z,14Z,17Z)/20:5(5Z,8Z,11Z,14Z,17Z)/22:6(4Z,7Z,10Z,13Z,16Z,19Z)) + 1-16:1(9Z)-2-lysophosphatidylcholine | cytoplasm | - | G_303064 | -
Phospholipid: diacylglycerol acyltransferase (16:0/20:5(5Z,8Z,11Z,14Z,17Z)/22:6(4Z,7Z,10Z,13Z,16Z,19Z)) | 1,2-Diacyl-sn-glycerol(16:0/20:5(5Z,8Z,11Z,14Z,17Z)) + Phosphatidylethanolamine(22:6(4Z,7Z,10Z,13Z,16Z,19Z)/22:6(4Z,7Z,10Z,13Z,16Z,19Z)) → 1-22:6(4Z,7Z,10Z,13Z,16Z,19Z)-2-lysophosphatidylethanolamine + Triacylglycerol (16:0/20:5(5Z,8Z,11Z,14Z,17Z)/22:6(4Z,7Z,10Z,13Z,16Z,19Z)) | cytoplasm | - | G_303064 | -
Phospholipid: diacylglycerol acyltransferase (16:1(9Z)/20:5(5Z,8Z,11Z,14Z,17Z)/16:0) | 1,2-Diacyl-sn-glycerol(16:1(9Z)/20:5(5Z,8Z,11Z,14Z,17Z)) + Phosphatidylethanolamine(18:2(9Z,12Z)/16:0) → 1-18:2(9Z,12Z)-2-lysophosphatidylethanolamine + Triacylglycerol (16:1(9Z)/20:5(5Z,8Z,11Z,14Z,17Z)/16:0) | cytoplasm | - | G_303064 | -
Phospholipid: diacylglycerol acyltransferase (16:0/16:0/18:2(9Z,12Z)) | Phosphatidylcholine(22:6(4Z,7Z,10Z,13Z,16Z,19Z)/18:2(9Z,12Z)) + 1,2-Diacyl-sn-glycerol(16:0/16:0) → 1-22:6(4Z,7Z,10Z,13Z,16Z,19Z)-2-lysophosphatidylcholine + Triacylglycerol (16:0/16:0/18:2(9Z,12Z)) | cytoplasm | - | G_303064 | -
Phospholipid: diacylglycerol acyltransferase (22:6(4Z,7Z,10Z,13Z,16Z,19Z)/20:5(5Z,8Z,11Z,14Z,17Z)/20:4(5Z,8Z,11Z,14Z)) | Phosphatidylethanolamine(22:6(4Z,7Z,10Z,13Z,16Z,19Z)/20:4(5Z,8Z,11Z,14Z)) + 1,2-Diacyl-sn-glycerol(22:6(4Z,7Z,10Z,13Z,16Z,19Z)/20:5(5Z,8Z,11Z,14Z,17Z)) → 1-22:6(4Z,7Z,10Z,13Z,16Z,19Z)-2-lysophosphatidylethanolamine + Triacylglycerol (22:6(4Z,7Z,10Z,13Z,16Z,19Z)/20:5(5Z,8Z,11Z,14Z,17Z)/20:4(5Z,8Z,11Z,14Z)) | cytoplasm | - | G_303064 | -
Phospholipid: diacylglycerol acyltransferase (14:0/20:5(5Z,8Z,11Z,14Z,17Z)/20:5(5Z,8Z,11Z,14Z,17Z)) | 1,2-Diacyl-sn-glycerol(14:0/20:5(5Z,8Z,11Z,14Z,17Z)) + Phosphatidylethanolamine(22:6(4Z,7Z,10Z,13Z,16Z,19Z)/20:5(5Z,8Z,11Z,14Z,17Z)) → 1-22:6(4Z,7Z,10Z,13Z,16Z,19Z)-2-lysophosphatidylethanolamine + Triacylglycerol (14:0/20:5(5Z,8Z,11Z,14Z,17Z)/20:5(5Z,8Z,11Z,14Z,17Z)) | cytoplasm | - | G_303064 | -
Phospholipid: diacylglycerol acyltransferase (14:0/16:1(9Z)/16:1(9Z)) | 1,2-Diacyl-sn-glycerol(14:0/16:1(9Z)) + Phosphatidylethanolamine(18:1(9Z)/16:1(9Z)) → 1-18:1(9Z)-2-lysophosphatidylethanolamine + Triacylglycerol (14:0/16:1(9Z)/16:1(9Z)) | cytoplasm | - | G_303064 | -
Phospholipid: diacylglycerol acyltransferase (20:5(5Z,8Z,11Z,14Z,17Z)/20:5(5Z,8Z,11Z,14Z,17Z)/20:4(5Z,8Z,11Z,14Z)) | 1,2-Diacyl-sn-glycerol(20:5(5Z,8Z,11Z,14Z,17Z)/20:5(5Z,8Z,11Z,14Z,17Z)) + Phosphatidylcholine(18:0/20:4(5Z,8Z,11Z,14Z)) → Triacylglycerol (20:5(5Z,8Z,11Z,14Z,17Z)/20:5(5Z,8Z,11Z,14Z,17Z)/20:4(5Z,8Z,11Z,14Z)) + 1-18:0-2-lysophosphatidylcholine | cytoplasm | - | G_303064 | -
Phospholipid: diacylglycerol acyltransferase (16:1(9Z)/20:5(5Z,8Z,11Z,14Z,17Z)/20:5(5Z,8Z,11Z,14Z,17Z)) | 1,2-Diacyl-sn-glycerol(16:1(9Z)/20:5(5Z,8Z,11Z,14Z,17Z)) + Phosphatidylcholine(16:0/20:5(5Z,8Z,11Z,14Z,17Z)) → 1-16:0-2-lysophosphatidylcholine + Triacylglycerol (16:1(9Z)/20:5(5Z,8Z,11Z,14Z,17Z)/20:5(5Z,8Z,11Z,14Z,17Z)) | cytoplasm | - | G_303064 | -
Phospholipid: diacylglycerol acyltransferase (16:1(9Z)/20:5(5Z,8Z,11Z,14Z,17Z)/18:3(6Z,9Z,12Z)) | 1,2-Diacyl-sn-glycerol(16:1(9Z)/20:5(5Z,8Z,11Z,14Z,17Z)) + Phosphatidylcholine(16:1(9Z)/18:3(6Z,9Z,12Z)) → Triacylglycerol (16:1(9Z)/20:5(5Z,8Z,11Z,14Z,17Z)/18:3(6Z,9Z,12Z)) + 1-16:1(9Z)-2-lysophosphatidylcholine | cytoplasm | - | G_303064 | -
Phospholipid: diacylglycerol acyltransferase (20:5(5Z,8Z,11Z,14Z,17Z)/20:5(5Z,8Z,11Z,14Z,17Z)/18:2(9Z,12Z)) | 1,2-Diacyl-sn-glycerol(20:5(5Z,8Z,11Z,14Z,17Z)/20:5(5Z,8Z,11Z,14Z,17Z)) + Phosphatidylcholine(20:5(5Z,8Z,11Z,14Z,17Z)/18:2(9Z,12Z)) → Triacylglycerol (20:5(5Z,8Z,11Z,14Z,17Z)/20:5(5Z,8Z,11Z,14Z,17Z)/18:2(9Z,12Z)) + 1-20:5(5Z,8Z,11Z,14Z,17Z)-2-lysophosphatidylcholine | cytoplasm | - | G_303064 | -
Phospholipid: diacylglycerol acyltransferase (16:0/14:0/16:0) | Phosphatidylethanolamine(18:0/16:0) + 1,2-Diacyl-sn-glycerol(16:0/14:0) → Triacylglycerol (16:0/14:0/16:0) + 1-18:0-2-lysophosphatidylethanolamine | cytoplasm | - | G_303064 | -
Phospholipid: diacylglycerol acyltransferase (14:0/20:5(5Z,8Z,11Z,14Z,17Z)/18:3(6Z,9Z,12Z)) | 1,2-Diacyl-sn-glycerol(14:0/20:5(5Z,8Z,11Z,14Z,17Z)) + Phosphatidylcholine(18:1(9Z)/18:3(6Z,9Z,12Z)) → Triacylglycerol (14:0/20:5(5Z,8Z,11Z,14Z,17Z)/18:3(6Z,9Z,12Z)) + 1-18:1(9Z)-2-lysophosphatidylcholine | cytoplasm | - | G_303064 | -
Phospholipid: diacylglycerol acyltransferase (16:1(9Z)/20:5(5Z,8Z,11Z,14Z,17Z)/22:6(4Z,7Z,10Z,13Z,16Z,19Z)) | 1,2-Diacyl-sn-glycerol(16:1(9Z)/20:5(5Z,8Z,11Z,14Z,17Z)) + Phosphatidylcholine(22:6(4Z,7Z,10Z,13Z,16Z,19Z)/22:6(4Z,7Z,10Z,13Z,16Z,19Z)) → 1-22:6(4Z,7Z,10Z,13Z,16Z,19Z)-2-lysophosphatidylcholine + Triacylglycerol (16:1(9Z)/20:5(5Z,8Z,11Z,14Z,17Z)/22:6(4Z,7Z,10Z,13Z,16Z,19Z)) | cytoplasm | - | G_303064 | -
Phospholipid: diacylglycerol acyltransferase (16:0/16:0/18:3(6Z,9Z,12Z)) | Phosphatidylcholine(14:0/18:3(6Z,9Z,12Z)) + 1,2-Diacyl-sn-glycerol(16:0/16:0) → 1-14:0-2-lysophosphatidylcholine + Triacylglycerol (16:0/16:0/18:3(6Z,9Z,12Z)) | cytoplasm | - | G_303064 | -
Phospholipid: diacylglycerol acyltransferase (14:0/20:5(5Z,8Z,11Z,14Z,17Z)/20:5(5Z,8Z,11Z,14Z,17Z)) | 1,2-Diacyl-sn-glycerol(14:0/20:5(5Z,8Z,11Z,14Z,17Z)) + Phosphatidylcholine(18:0/20:5(5Z,8Z,11Z,14Z,17Z)) → Triacylglycerol (14:0/20:5(5Z,8Z,11Z,14Z,17Z)/20:5(5Z,8Z,11Z,14Z,17Z)) + 1-18:0-2-lysophosphatidylcholine | cytoplasm | - | G_303064 | -
Phospholipid: diacylglycerol acyltransferase (20:5(5Z,8Z,11Z,14Z,17Z)/20:5(5Z,8Z,11Z,14Z,17Z)/16:0) | 1,2-Diacyl-sn-glycerol(20:5(5Z,8Z,11Z,14Z,17Z)/20:5(5Z,8Z,11Z,14Z,17Z)) + Phosphatidylcholine(18:2(9Z,12Z)/16:0) → 1-18:2(9Z,12Z)-2-lysophosphatidylcholine + Triacylglycerol (20:5(5Z,8Z,11Z,14Z,17Z)/20:5(5Z,8Z,11Z,14Z,17Z)/16:0) | cytoplasm | - | G_303064 | -
Phospholipid: diacylglycerol acyltransferase (14:0/20:5(5Z,8Z,11Z,14Z,17Z)/18:2(9Z,12Z)) | 1,2-Diacyl-sn-glycerol(14:0/20:5(5Z,8Z,11Z,14Z,17Z)) + Phosphatidylcholine(18:2(9Z,12Z)/18:2(9Z,12Z)) → 1-18:2(9Z,12Z)-2-lysophosphatidylcholine + Triacylglycerol (14:0/20:5(5Z,8Z,11Z,14Z,17Z)/18:2(9Z,12Z)) | cytoplasm | - | G_303064 | -
Acyl-CoA: diacylglycerol acyltransferase (16:0/16:1(9Z)/16:0) | 1,2-Diacyl-sn-glycerol(16:0/16:1(9Z)) + Palmitoyl-CoA (C16:0) → Triacylglycerol (16:0/16:1(9Z)/16:0) + CoA | cytoplasm | - | ((G_311361 or G_301003) or G_309221) or G_310980 | -
Phospholipid: diacylglycerol acyltransferase (16:1(9Z)/14:0/16:1(9Z)) | Phosphatidylethanolamine(18:1(9Z)/16:1(9Z)) + 1,2-Diacyl-sn-glycerol(16:1(9Z)/14:0) → Triacylglycerol (16:1(9Z)/14:0/16:1(9Z)) + 1-18:1(9Z)-2-lysophosphatidylethanolamine | cytoplasm | - | G_303064 | -
Phospholipid: diacylglycerol acyltransferase (22:6(4Z,7Z,10Z,13Z,16Z,19Z)/20:5(5Z,8Z,11Z,14Z,17Z)/22:6(4Z,7Z,10Z,13Z,16Z,19Z)) | 1,2-Diacyl-sn-glycerol(22:6(4Z,7Z,10Z,13Z,16Z,19Z)/20:5(5Z,8Z,11Z,14Z,17Z)) + Phosphatidylcholine(18:1(9Z)/22:6(4Z,7Z,10Z,13Z,16Z,19Z)) → Triacylglycerol (22:6(4Z,7Z,10Z,13Z,16Z,19Z)/20:5(5Z,8Z,11Z,14Z,17Z)/22:6(4Z,7Z,10Z,13Z,16Z,19Z)) + 1-18:1(9Z)-2-lysophosphatidylcholine | cytoplasm | - | G_303064 | -
Phospholipid: diacylglycerol acyltransferase (14:0/20:5(5Z,8Z,11Z,14Z,17Z)/18:3(6Z,9Z,12Z)) | 1,2-Diacyl-sn-glycerol(14:0/20:5(5Z,8Z,11Z,14Z,17Z)) + Phosphatidylethanolamine(18:0/18:3(6Z,9Z,12Z)) → Triacylglycerol (14:0/20:5(5Z,8Z,11Z,14Z,17Z)/18:3(6Z,9Z,12Z)) + 1-18:0-2-lysophosphatidylethanolamine | cytoplasm | - | G_303064 | -
Phospholipid: diacylglycerol acyltransferase (14:0/16:1(9Z)/16:0) | 1,2-Diacyl-sn-glycerol(14:0/16:1(9Z)) + Phosphatidylethanolamine(16:1(9Z)/16:0) → Triacylglycerol (14:0/16:1(9Z)/16:0) + 1-16:1(9Z)-2-lysophosphatidylethanolamine | cytoplasm | - | G_303064 | -
Phospholipid: diacylglycerol acyltransferase (16:1(9Z)/16:1(9Z)/16:1(9Z)) | Phosphatidylethanolamine(20:5(5Z,8Z,11Z,14Z,17Z)/16:1(9Z)) + 1,2-Diacyl-sn-glycerol(16:1(9Z)/16:1(9Z)) → 1-20:5(5Z,8Z,11Z,14Z,17Z)-2-lysophosphatidylethanolamine + Triacylglycerol (16:1(9Z)/16:1(9Z)/16:1(9Z)) | cytoplasm | - | G_303064 | -
Phospholipid: diacylglycerol acyltransferase (16:0/20:5(5Z,8Z,11Z,14Z,17Z)/18:2(9Z,12Z)) | Phosphatidylcholine(18:0/18:2(9Z,12Z)) + 1,2-Diacyl-sn-glycerol(16:0/20:5(5Z,8Z,11Z,14Z,17Z)) → Triacylglycerol (16:0/20:5(5Z,8Z,11Z,14Z,17Z)/18:2(9Z,12Z)) + 1-18:0-2-lysophosphatidylcholine | cytoplasm | - | G_303064 | -
Phospholipid: diacylglycerol acyltransferase (14:0/20:5(5Z,8Z,11Z,14Z,17Z)/14:0) | 1,2-Diacyl-sn-glycerol(14:0/20:5(5Z,8Z,11Z,14Z,17Z)) + Phosphatidylethanolamine(18:2(9Z,12Z)/14:0) → 1-18:2(9Z,12Z)-2-lysophosphatidylethanolamine + Triacylglycerol (14:0/20:5(5Z,8Z,11Z,14Z,17Z)/14:0) | cytoplasm | - | G_303064 | -
Phospholipid: diacylglycerol acyltransferase (16:0/20:5(5Z,8Z,11Z,14Z,17Z)/20:5(5Z,8Z,11Z,14Z,17Z)) | 1,2-Diacyl-sn-glycerol(16:0/20:5(5Z,8Z,11Z,14Z,17Z)) + Phosphatidylethanolamine(22:6(4Z,7Z,10Z,13Z,16Z,19Z)/20:5(5Z,8Z,11Z,14Z,17Z)) → 1-22:6(4Z,7Z,10Z,13Z,16Z,19Z)-2-lysophosphatidylethanolamine + Triacylglycerol (16:0/20:5(5Z,8Z,11Z,14Z,17Z)/20:5(5Z,8Z,11Z,14Z,17Z)) | cytoplasm | - | G_303064 | -
Phospholipid: diacylglycerol acyltransferase (16:1(9Z)/16:0/18:2(9Z,12Z)) | 1,2-Diacyl-sn-glycerol(16:1(9Z)/16:0) + Phosphatidylcholine(18:1(9Z)/18:2(9Z,12Z)) → Triacylglycerol (16:1(9Z)/16:0/18:2(9Z,12Z)) + 1-18:1(9Z)-2-lysophosphatidylcholine | cytoplasm | - | G_303064 | -
Phospholipid: diacylglycerol acyltransferase (16:1(9Z)/14:0/16:0) | 1,2-Diacyl-sn-glycerol(16:1(9Z)/14:0) + Phosphatidylethanolamine(16:1(9Z)/16:0) → Triacylglycerol (16:1(9Z)/14:0/16:0) + 1-16:1(9Z)-2-lysophosphatidylethanolamine | cytoplasm | - | G_303064 | -
Phospholipid: diacylglycerol acyltransferase (14:0/20:5(5Z,8Z,11Z,14Z,17Z)/20:4(5Z,8Z,11Z,14Z)) | 1,2-Diacyl-sn-glycerol(14:0/20:5(5Z,8Z,11Z,14Z,17Z)) + Phosphatidylethanolamine(16:0/20:4(5Z,8Z,11Z,14Z)) → 1-16:0-2-lysophosphatidylethanolamine + Triacylglycerol (14:0/20:5(5Z,8Z,11Z,14Z,17Z)/20:4(5Z,8Z,11Z,14Z)) | cytoplasm | - | G_303064 | -
Acyl-CoA: diacylglycerol acyltransferase (16:1(9Z)/20:4(5Z,8Z,11Z,14Z)/16:1(9Z)) | 1,2-Diacyl-sn-glycerol(16:1(9Z)/20:4(5Z,8Z,11Z,14Z)) + (9Z)-hexadecenoyl-CoA → Triacylglycerol (16:1(9Z)/20:4(5Z,8Z,11Z,14Z)/16:1(9Z)) + CoA | cytoplasm | - | ((G_311361 or G_301003) or G_309221) or G_310980 | -
Phospholipid: diacylglycerol acyltransferase (16:1(9Z)/20:4(5Z,8Z,11Z,14Z)/20:4(5Z,8Z,11Z,14Z)) | 1,2-Diacyl-sn-glycerol(16:1(9Z)/20:4(5Z,8Z,11Z,14Z)) + Phosphatidylethanolamine(18:1(9Z)/20:4(5Z,8Z,11Z,14Z)) → Triacylglycerol (16:1(9Z)/20:4(5Z,8Z,11Z,14Z)/20:4(5Z,8Z,11Z,14Z)) + 1-18:1(9Z)-2-lysophosphatidylethanolamine | cytoplasm | - | G_303064 | -
Phospholipid: diacylglycerol acyltransferase (16:1(9Z)/20:5(5Z,8Z,11Z,14Z,17Z)/18:2(9Z,12Z)) | 1,2-Diacyl-sn-glycerol(16:1(9Z)/20:5(5Z,8Z,11Z,14Z,17Z)) + Phosphatidylethanolamine(14:0/18:2(9Z,12Z)) → 1-14:0-2-lysophosphatidylethanolamine + Triacylglycerol (16:1(9Z)/20:5(5Z,8Z,11Z,14Z,17Z)/18:2(9Z,12Z)) | cytoplasm | - | G_303064 | -
Acyl-CoA: diacylglycerol acyltransferase (16:1(9Z)/14:0/18:3(6Z,9Z,12Z)) | (6Z,9Z,12Z)-octadecatrienoyl-CoA + 1,2-Diacyl-sn-glycerol(16:1(9Z)/14:0) → Triacylglycerol (16:1(9Z)/14:0/18:3(6Z,9Z,12Z)) + CoA | cytoplasm | - | ((G_311361 or G_301003) or G_309221) or G_310980 | -
Phospholipid: diacylglycerol acyltransferase (18:1(9Z)/16:0/16:1(9Z)) | 1,2-Diacyl-sn-glycerol(18:1(9Z)/16:0) + Phosphatidylcholine(18:2(9Z,12Z)/16:1(9Z)) → Triacylglycerol (18:1(9Z)/16:0/16:1(9Z)) + 1-18:2(9Z,12Z)-2-lysophosphatidylcholine | cytoplasm | - | G_303064 | -
Phospholipid: diacylglycerol acyltransferase (20:5(5Z,8Z,11Z,14Z,17Z)/20:5(5Z,8Z,11Z,14Z,17Z)/16:0) | 1,2-Diacyl-sn-glycerol(20:5(5Z,8Z,11Z,14Z,17Z)/20:5(5Z,8Z,11Z,14Z,17Z)) + Phosphatidylethanolamine(18:1(9Z)/16:0) → 1-18:1(9Z)-2-lysophosphatidylethanolamine + Triacylglycerol (20:5(5Z,8Z,11Z,14Z,17Z)/20:5(5Z,8Z,11Z,14Z,17Z)/16:0) | cytoplasm | - | G_303064 | -
Acyl-CoA: diacylglycerol acyltransferase (16:0/14:0/16:0) | Palmitoyl-CoA (C16:0) + 1,2-Diacyl-sn-glycerol(16:0/14:0) → Triacylglycerol (16:0/14:0/16:0) + CoA | cytoplasm | - | ((G_311361 or G_301003) or G_309221) or G_310980 | -
Phospholipid: diacylglycerol acyltransferase (16:1(9Z)/16:1(9Z)/18:2(9Z,12Z)) | Phosphatidylcholine(16:0/18:2(9Z,12Z)) + 1,2-Diacyl-sn-glycerol(16:1(9Z)/16:1(9Z)) → Triacylglycerol (16:1(9Z)/16:1(9Z)/18:2(9Z,12Z)) + 1-16:0-2-lysophosphatidylcholine | cytoplasm | - | G_303064 | -
Phospholipid: diacylglycerol acyltransferase (16:0/16:0/16:0) | Phosphatidylcholine(18:1(9Z)/16:0) + 1,2-Diacyl-sn-glycerol(16:0/16:0) → Triacylglycerol (16:0/16:0/16:0) + 1-18:1(9Z)-2-lysophosphatidylcholine | cytoplasm | - | G_303064 | -
Phospholipid: diacylglycerol acyltransferase (18:2(9Z,12Z)/20:5(5Z,8Z,11Z,14Z,17Z)/18:3(6Z,9Z,12Z)) | Phosphatidylethanolamine(14:0/18:3(6Z,9Z,12Z)) + 1,2-Diacyl-sn-glycerol(18:2(9Z,12Z)/20:5(5Z,8Z,11Z,14Z,17Z)) → 1-14:0-2-lysophosphatidylethanolamine + Triacylglycerol (18:2(9Z,12Z)/20:5(5Z,8Z,11Z,14Z,17Z)/18:3(6Z,9Z,12Z)) | cytoplasm | - | G_303064 | -
Phospholipid: diacylglycerol acyltransferase (18:2(9Z,12Z)/16:0/16:1(9Z)) | Phosphatidylcholine(18:0/16:1(9Z)) + 1,2-Diacyl-sn-glycerol(18:2(9Z,12Z)/16:0) → Triacylglycerol (18:2(9Z,12Z)/16:0/16:1(9Z)) + 1-18:0-2-lysophosphatidylcholine | cytoplasm | - | G_303064 | -
Phospholipid: diacylglycerol acyltransferase (16:1(9Z)/20:5(5Z,8Z,11Z,14Z,17Z)/16:1(9Z)) | Phosphatidylethanolamine(16:0/16:1(9Z)) + 1,2-Diacyl-sn-glycerol(16:1(9Z)/20:5(5Z,8Z,11Z,14Z,17Z)) → Triacylglycerol (16:1(9Z)/20:5(5Z,8Z,11Z,14Z,17Z)/16:1(9Z)) + 1-16:0-2-lysophosphatidylethanolamine | cytoplasm | - | G_303064 | -
Phospholipid: diacylglycerol acyltransferase (16:1(9Z)/20:5(5Z,8Z,11Z,14Z,17Z)/22:6(4Z,7Z,10Z,13Z,16Z,19Z)) | 1,2-Diacyl-sn-glycerol(16:1(9Z)/20:5(5Z,8Z,11Z,14Z,17Z)) + Phosphatidylethanolamine(22:6(4Z,7Z,10Z,13Z,16Z,19Z)/22:6(4Z,7Z,10Z,13Z,16Z,19Z)) → 1-22:6(4Z,7Z,10Z,13Z,16Z,19Z)-2-lysophosphatidylethanolamine + Triacylglycerol (16:1(9Z)/20:5(5Z,8Z,11Z,14Z,17Z)/22:6(4Z,7Z,10Z,13Z,16Z,19Z)) | cytoplasm | - | G_303064 | -
Phospholipid: diacylglycerol acyltransferase (20:5(5Z,8Z,11Z,14Z,17Z)/20:5(5Z,8Z,11Z,14Z,17Z)/18:3(6Z,9Z,12Z)) | 1,2-Diacyl-sn-glycerol(20:5(5Z,8Z,11Z,14Z,17Z)/20:5(5Z,8Z,11Z,14Z,17Z)) + Phosphatidylethanolamine(16:1(9Z)/18:3(6Z,9Z,12Z)) → Triacylglycerol (20:5(5Z,8Z,11Z,14Z,17Z)/20:5(5Z,8Z,11Z,14Z,17Z)/18:3(6Z,9Z,12Z)) + 1-16:1(9Z)-2-lysophosphatidylethanolamine | cytoplasm | - | G_303064 | -
Phospholipid: diacylglycerol acyltransferase (14:0/16:1(9Z)/16:1(9Z)) | Phosphatidylcholine(16:0/16:1(9Z)) + 1,2-Diacyl-sn-glycerol(14:0/16:1(9Z)) → Triacylglycerol (14:0/16:1(9Z)/16:1(9Z)) + 1-16:0-2-lysophosphatidylcholine | cytoplasm | - | G_303064 | -
Phospholipid: diacylglycerol acyltransferase (16:0/16:1(9Z)/18:3(6Z,9Z,12Z)) | 1,2-Diacyl-sn-glycerol(16:0/16:1(9Z)) + Phosphatidylcholine(22:6(4Z,7Z,10Z,13Z,16Z,19Z)/18:3(6Z,9Z,12Z)) → 1-22:6(4Z,7Z,10Z,13Z,16Z,19Z)-2-lysophosphatidylcholine + Triacylglycerol (16:0/16:1(9Z)/18:3(6Z,9Z,12Z)) | cytoplasm | - | G_303064 | -
Phospholipid: diacylglycerol acyltransferase (18:1(9Z)/20:5(5Z,8Z,11Z,14Z,17Z)/22:6(4Z,7Z,10Z,13Z,16Z,19Z)) | Phosphatidylcholine(20:5(5Z,8Z,11Z,14Z,17Z)/22:6(4Z,7Z,10Z,13Z,16Z,19Z)) + 1,2-Diacyl-sn-glycerol(18:1(9Z)/20:5(5Z,8Z,11Z,14Z,17Z)) → 1-20:5(5Z,8Z,11Z,14Z,17Z)-2-lysophosphatidylcholine + Triacylglycerol (18:1(9Z)/20:5(5Z,8Z,11Z,14Z,17Z)/22:6(4Z,7Z,10Z,13Z,16Z,19Z)) | cytoplasm | - | G_303064 | -
Phospholipid: diacylglycerol acyltransferase (18:2(9Z,12Z)/20:5(5Z,8Z,11Z,14Z,17Z)/20:4(5Z,8Z,11Z,14Z)) | Phosphatidylcholine(16:1(9Z)/20:4(5Z,8Z,11Z,14Z)) + 1,2-Diacyl-sn-glycerol(18:2(9Z,12Z)/20:5(5Z,8Z,11Z,14Z,17Z)) → Triacylglycerol (18:2(9Z,12Z)/20:5(5Z,8Z,11Z,14Z,17Z)/20:4(5Z,8Z,11Z,14Z)) + 1-16:1(9Z)-2-lysophosphatidylcholine | cytoplasm | - | G_303064 | -
Phospholipid: diacylglycerol acyltransferase (14:0/20:5(5Z,8Z,11Z,14Z,17Z)/18:2(9Z,12Z)) | 1,2-Diacyl-sn-glycerol(14:0/20:5(5Z,8Z,11Z,14Z,17Z)) + Phosphatidylethanolamine(14:0/18:2(9Z,12Z)) → 1-14:0-2-lysophosphatidylethanolamine + Triacylglycerol (14:0/20:5(5Z,8Z,11Z,14Z,17Z)/18:2(9Z,12Z)) | cytoplasm | - | G_303064 | -
Phospholipid: diacylglycerol acyltransferase (16:0/20:5(5Z,8Z,11Z,14Z,17Z)/22:6(4Z,7Z,10Z,13Z,16Z,19Z)) | 1,2-Diacyl-sn-glycerol(16:0/20:5(5Z,8Z,11Z,14Z,17Z)) + Phosphatidylcholine(18:0/22:6(4Z,7Z,10Z,13Z,16Z,19Z)) → Triacylglycerol (16:0/20:5(5Z,8Z,11Z,14Z,17Z)/22:6(4Z,7Z,10Z,13Z,16Z,19Z)) + 1-18:0-2-lysophosphatidylcholine | cytoplasm | - | G_303064 | -
Phospholipid: diacylglycerol acyltransferase (16:1(9Z)/16:0/16:0) | 1,2-Diacyl-sn-glycerol(16:1(9Z)/16:0) + Phosphatidylethanolamine(16:0/16:0) → Triacylglycerol (16:1(9Z)/16:0/16:0) + 1-16:0-2-lysophosphatidylethanolamine | cytoplasm | - | G_303064 | -
Phospholipid: diacylglycerol acyltransferase (16:1(9Z)/20:4(5Z,8Z,11Z,14Z)/16:1(9Z)) | 1,2-Diacyl-sn-glycerol(16:1(9Z)/20:4(5Z,8Z,11Z,14Z)) + Phosphatidylethanolamine(22:6(4Z,7Z,10Z,13Z,16Z,19Z)/16:1(9Z)) → 1-22:6(4Z,7Z,10Z,13Z,16Z,19Z)-2-lysophosphatidylethanolamine + Triacylglycerol (16:1(9Z)/20:4(5Z,8Z,11Z,14Z)/16:1(9Z)) | cytoplasm | - | G_303064 | -
Phospholipid: diacylglycerol acyltransferase (18:1(9Z)/16:1(9Z)/16:1(9Z)) | 1,2-Diacyl-sn-glycerol(18:1(9Z)/16:1(9Z)) + Phosphatidylethanolamine(16:1(9Z)/16:1(9Z)) → Triacylglycerol (18:1(9Z)/16:1(9Z)/16:1(9Z)) + 1-16:1(9Z)-2-lysophosphatidylethanolamine | cytoplasm | - | G_303064 | -
Phospholipid: diacylglycerol acyltransferase (14:0/20:5(5Z,8Z,11Z,14Z,17Z)/16:1(9Z)) | 1,2-Diacyl-sn-glycerol(14:0/20:5(5Z,8Z,11Z,14Z,17Z)) + Phosphatidylethanolamine(18:1(9Z)/16:1(9Z)) → 1-18:1(9Z)-2-lysophosphatidylethanolamine + Triacylglycerol (14:0/20:5(5Z,8Z,11Z,14Z,17Z)/16:1(9Z)) | cytoplasm | - | G_303064 | -
Phospholipid: diacylglycerol acyltransferase (18:2(9Z,12Z)/20:5(5Z,8Z,11Z,14Z,17Z)/18:3(6Z,9Z,12Z)) | 1,2-Diacyl-sn-glycerol(18:2(9Z,12Z)/20:5(5Z,8Z,11Z,14Z,17Z)) + Phosphatidylethanolamine(20:5(5Z,8Z,11Z,14Z,17Z)/18:3(6Z,9Z,12Z)) → 1-20:5(5Z,8Z,11Z,14Z,17Z)-2-lysophosphatidylethanolamine + Triacylglycerol (18:2(9Z,12Z)/20:5(5Z,8Z,11Z,14Z,17Z)/18:3(6Z,9Z,12Z)) | cytoplasm | - | G_303064 | -
Phospholipid: diacylglycerol acyltransferase (22:6(4Z,7Z,10Z,13Z,16Z,19Z)/20:5(5Z,8Z,11Z,14Z,17Z)/22:6(4Z,7Z,10Z,13Z,16Z,19Z)) | 1,2-Diacyl-sn-glycerol(22:6(4Z,7Z,10Z,13Z,16Z,19Z)/20:5(5Z,8Z,11Z,14Z,17Z)) + Phosphatidylethanolamine(22:6(4Z,7Z,10Z,13Z,16Z,19Z)/22:6(4Z,7Z,10Z,13Z,16Z,19Z)) → 1-22:6(4Z,7Z,10Z,13Z,16Z,19Z)-2-lysophosphatidylethanolamine + Triacylglycerol (22:6(4Z,7Z,10Z,13Z,16Z,19Z)/20:5(5Z,8Z,11Z,14Z,17Z)/22:6(4Z,7Z,10Z,13Z,16Z,19Z)) | cytoplasm | - | G_303064 | -
Phospholipid: diacylglycerol acyltransferase (18:2(9Z,12Z)/20:5(5Z,8Z,11Z,14Z,17Z)/18:3(6Z,9Z,12Z)) | Phosphatidylcholine(18:1(9Z)/18:3(6Z,9Z,12Z)) + 1,2-Diacyl-sn-glycerol(18:2(9Z,12Z)/20:5(5Z,8Z,11Z,14Z,17Z)) → Triacylglycerol (18:2(9Z,12Z)/20:5(5Z,8Z,11Z,14Z,17Z)/18:3(6Z,9Z,12Z)) + 1-18:1(9Z)-2-lysophosphatidylcholine | cytoplasm | - | G_303064 | -
Phospholipid: diacylglycerol acyltransferase (14:0/20:5(5Z,8Z,11Z,14Z,17Z)/16:1(9Z)) | 1,2-Diacyl-sn-glycerol(14:0/20:5(5Z,8Z,11Z,14Z,17Z)) + Phosphatidylethanolamine(18:0/16:1(9Z)) → Triacylglycerol (14:0/20:5(5Z,8Z,11Z,14Z,17Z)/16:1(9Z)) + 1-18:0-2-lysophosphatidylethanolamine | cytoplasm | - | G_303064 | -
Phospholipid: diacylglycerol acyltransferase (18:1(9Z)/16:1(9Z)/18:1(9Z)) | 1,2-Diacyl-sn-glycerol(18:1(9Z)/16:1(9Z)) + Phosphatidylethanolamine(16:0/18:1(9Z)) → 1-16:0-2-lysophosphatidylethanolamine + Triacylglycerol (18:1(9Z)/16:1(9Z)/18:1(9Z)) | cytoplasm | - | G_303064 | -
Phospholipid: diacylglycerol acyltransferase (18:2(9Z,12Z)/20:5(5Z,8Z,11Z,14Z,17Z)/20:4(5Z,8Z,11Z,14Z)) | Phosphatidylethanolamine(14:0/20:4(5Z,8Z,11Z,14Z)) + 1,2-Diacyl-sn-glycerol(18:2(9Z,12Z)/20:5(5Z,8Z,11Z,14Z,17Z)) → Triacylglycerol (18:2(9Z,12Z)/20:5(5Z,8Z,11Z,14Z,17Z)/20:4(5Z,8Z,11Z,14Z)) + 1-14:0-2-lysophosphatidylethanolamine | cytoplasm | - | G_303064 | -
Acyl-CoA: diacylglycerol acyltransferase (16:1(9Z)/16:0/20:5(5Z,8Z,11Z,14Z,17Z)) | 1,2-Diacyl-sn-glycerol(16:1(9Z)/16:0) + (5Z,8Z,11Z,14Z,17Z)-eicosapentaenoyl-CoA → Triacylglycerol (16:1(9Z)/16:0/20:5(5Z,8Z,11Z,14Z,17Z)) + CoA | cytoplasm | - | ((G_311361 or G_301003) or G_309221) or G_310980 | -
Phospholipid: diacylglycerol acyltransferase (16:0/20:5(5Z,8Z,11Z,14Z,17Z)/20:4(5Z,8Z,11Z,14Z)) | 1,2-Diacyl-sn-glycerol(16:0/20:5(5Z,8Z,11Z,14Z,17Z)) + Phosphatidylethanolamine(22:6(4Z,7Z,10Z,13Z,16Z,19Z)/20:4(5Z,8Z,11Z,14Z)) → 1-22:6(4Z,7Z,10Z,13Z,16Z,19Z)-2-lysophosphatidylethanolamine + Triacylglycerol (16:0/20:5(5Z,8Z,11Z,14Z,17Z)/20:4(5Z,8Z,11Z,14Z)) | cytoplasm | - | G_303064 | -
Acyl-CoA: diacylglycerol acyltransferase (16:0/20:5(5Z,8Z,11Z,14Z,17Z)/18:3(6Z,9Z,12Z)) | 1,2-Diacyl-sn-glycerol(16:0/20:5(5Z,8Z,11Z,14Z,17Z)) + (6Z,9Z,12Z)-octadecatrienoyl-CoA → Triacylglycerol (16:0/20:5(5Z,8Z,11Z,14Z,17Z)/18:3(6Z,9Z,12Z)) + CoA | cytoplasm | - | ((G_311361 or G_301003) or G_309221) or G_310980 | -
Phospholipid: diacylglycerol acyltransferase (18:2(9Z,12Z)/20:5(5Z,8Z,11Z,14Z,17Z)/18:2(9Z,12Z)) | Phosphatidylcholine(16:1(9Z)/18:2(9Z,12Z)) + 1,2-Diacyl-sn-glycerol(18:2(9Z,12Z)/20:5(5Z,8Z,11Z,14Z,17Z)) → Triacylglycerol (18:2(9Z,12Z)/20:5(5Z,8Z,11Z,14Z,17Z)/18:2(9Z,12Z)) + 1-16:1(9Z)-2-lysophosphatidylcholine | cytoplasm | - | G_303064 | -
Phospholipid: diacylglycerol acyltransferase (16:1(9Z)/14:0/18:2(9Z,12Z)) | 1,2-Diacyl-sn-glycerol(16:1(9Z)/14:0) + Phosphatidylcholine(14:0/18:2(9Z,12Z)) → 1-14:0-2-lysophosphatidylcholine + Triacylglycerol (16:1(9Z)/14:0/18:2(9Z,12Z)) | cytoplasm | - | G_303064 | -
Phospholipid: diacylglycerol acyltransferase (16:1(9Z)/16:0/18:2(9Z,12Z)) | 1,2-Diacyl-sn-glycerol(16:1(9Z)/16:0) + Phosphatidylethanolamine(18:2(9Z,12Z)/18:2(9Z,12Z)) → Triacylglycerol (16:1(9Z)/16:0/18:2(9Z,12Z)) + 1-18:2(9Z,12Z)-2-lysophosphatidylethanolamine | cytoplasm | - | G_303064 | -
Phospholipid: diacylglycerol acyltransferase (16:1(9Z)/20:4(5Z,8Z,11Z,14Z)/16:0) | 1,2-Diacyl-sn-glycerol(16:1(9Z)/20:4(5Z,8Z,11Z,14Z)) + Phosphatidylcholine(16:1(9Z)/16:0) → Triacylglycerol (16:1(9Z)/20:4(5Z,8Z,11Z,14Z)/16:0) + 1-16:1(9Z)-2-lysophosphatidylcholine | cytoplasm | - | G_303064 | -
Phospholipid: diacylglycerol acyltransferase (18:1(9Z)/20:5(5Z,8Z,11Z,14Z,17Z)/20:5(5Z,8Z,11Z,14Z,17Z)) | Phosphatidylethanolamine(18:1(9Z)/20:5(5Z,8Z,11Z,14Z,17Z)) + 1,2-Diacyl-sn-glycerol(18:1(9Z)/20:5(5Z,8Z,11Z,14Z,17Z)) → Triacylglycerol (18:1(9Z)/20:5(5Z,8Z,11Z,14Z,17Z)/20:5(5Z,8Z,11Z,14Z,17Z)) + 1-18:1(9Z)-2-lysophosphatidylethanolamine | cytoplasm | - | G_303064 | -
Phospholipid: diacylglycerol acyltransferase (18:1(9Z)/16:0/16:1(9Z)) | Phosphatidylethanolamine(18:2(9Z,12Z)/16:1(9Z)) + 1,2-Diacyl-sn-glycerol(18:1(9Z)/16:0) → Triacylglycerol (18:1(9Z)/16:0/16:1(9Z)) + 1-18:2(9Z,12Z)-2-lysophosphatidylethanolamine | cytoplasm | - | G_303064 | -
Phospholipid: diacylglycerol acyltransferase (16:1(9Z)/14:0/18:3(6Z,9Z,12Z)) | Phosphatidylethanolamine(14:0/18:3(6Z,9Z,12Z)) + 1,2-Diacyl-sn-glycerol(16:1(9Z)/14:0) → Triacylglycerol (16:1(9Z)/14:0/18:3(6Z,9Z,12Z)) + 1-14:0-2-lysophosphatidylethanolamine | cytoplasm | - | G_303064 | -
Phospholipid: diacylglycerol acyltransferase (16:1(9Z)/16:1(9Z)/16:1(9Z)) | Phosphatidylethanolamine(14:0/16:1(9Z)) + 1,2-Diacyl-sn-glycerol(16:1(9Z)/16:1(9Z)) → 1-14:0-2-lysophosphatidylethanolamine + Triacylglycerol (16:1(9Z)/16:1(9Z)/16:1(9Z)) | cytoplasm | - | G_303064 | -
Phospholipid: diacylglycerol acyltransferase (18:1(9Z)/16:0/16:0) | Phosphatidylethanolamine(20:5(5Z,8Z,11Z,14Z,17Z)/16:0) + 1,2-Diacyl-sn-glycerol(18:1(9Z)/16:0) → 1-20:5(5Z,8Z,11Z,14Z,17Z)-2-lysophosphatidylethanolamine + Triacylglycerol (18:1(9Z)/16:0/16:0) | cytoplasm | - | G_303064 | -
Phospholipid: diacylglycerol acyltransferase (16:0/16:0/18:3(6Z,9Z,12Z)) | Phosphatidylethanolamine(16:1(9Z)/18:3(6Z,9Z,12Z)) + 1,2-Diacyl-sn-glycerol(16:0/16:0) → Triacylglycerol (16:0/16:0/18:3(6Z,9Z,12Z)) + 1-16:1(9Z)-2-lysophosphatidylethanolamine | cytoplasm | - | G_303064 | -
Phospholipid: diacylglycerol acyltransferase (16:1(9Z)/20:4(5Z,8Z,11Z,14Z)/20:4(5Z,8Z,11Z,14Z)) | 1,2-Diacyl-sn-glycerol(16:1(9Z)/20:4(5Z,8Z,11Z,14Z)) + Phosphatidylcholine(16:0/20:4(5Z,8Z,11Z,14Z)) → Triacylglycerol (16:1(9Z)/20:4(5Z,8Z,11Z,14Z)/20:4(5Z,8Z,11Z,14Z)) + 1-16:0-2-lysophosphatidylcholine | cytoplasm | - | G_303064 | -
Phospholipid: diacylglycerol acyltransferase (14:0/16:1(9Z)/16:0) | Phosphatidylcholine(20:5(5Z,8Z,11Z,14Z,17Z)/16:0) + 1,2-Diacyl-sn-glycerol(14:0/16:1(9Z)) → 1-20:5(5Z,8Z,11Z,14Z,17Z)-2-lysophosphatidylcholine + Triacylglycerol (14:0/16:1(9Z)/16:0) | cytoplasm | - | G_303064 | -
Phospholipid: diacylglycerol acyltransferase (18:1(9Z)/16:0/16:0) | Phosphatidylcholine(16:1(9Z)/16:0) + 1,2-Diacyl-sn-glycerol(18:1(9Z)/16:0) → Triacylglycerol (18:1(9Z)/16:0/16:0) + 1-16:1(9Z)-2-lysophosphatidylcholine | cytoplasm | - | G_303064 | -
Phospholipid: diacylglycerol acyltransferase (16:1(9Z)/14:0/18:3(6Z,9Z,12Z)) | Phosphatidylcholine(18:1(9Z)/18:3(6Z,9Z,12Z)) + 1,2-Diacyl-sn-glycerol(16:1(9Z)/14:0) → Triacylglycerol (16:1(9Z)/14:0/18:3(6Z,9Z,12Z)) + 1-18:1(9Z)-2-lysophosphatidylcholine | cytoplasm | - | G_303064 | -
Phospholipid: diacylglycerol acyltransferase (16:0/20:5(5Z,8Z,11Z,14Z,17Z)/18:3(6Z,9Z,12Z)) | 1,2-Diacyl-sn-glycerol(16:0/20:5(5Z,8Z,11Z,14Z,17Z)) + Phosphatidylcholine(22:6(4Z,7Z,10Z,13Z,16Z,19Z)/18:3(6Z,9Z,12Z)) → 1-22:6(4Z,7Z,10Z,13Z,16Z,19Z)-2-lysophosphatidylcholine + Triacylglycerol (16:0/20:5(5Z,8Z,11Z,14Z,17Z)/18:3(6Z,9Z,12Z)) | cytoplasm | - | G_303064 | -
Phospholipid: diacylglycerol acyltransferase (16:1(9Z)/14:0/18:2(9Z,12Z)) | 1,2-Diacyl-sn-glycerol(16:1(9Z)/14:0) + Phosphatidylcholine(18:2(9Z,12Z)/18:2(9Z,12Z)) → 1-18:2(9Z,12Z)-2-lysophosphatidylcholine + Triacylglycerol (16:1(9Z)/14:0/18:2(9Z,12Z)) | cytoplasm | - | G_303064 | -
Phospholipid: diacylglycerol acyltransferase (16:0/14:0/16:0) | Phosphatidylethanolamine(14:0/16:0) + 1,2-Diacyl-sn-glycerol(16:0/14:0) → Triacylglycerol (16:0/14:0/16:0) + 1-14:0-2-lysophosphatidylethanolamine | cytoplasm | - | G_303064 | -
Phospholipid: diacylglycerol acyltransferase (16:0/20:5(5Z,8Z,11Z,14Z,17Z)/20:5(5Z,8Z,11Z,14Z,17Z)) | 1,2-Diacyl-sn-glycerol(16:0/20:5(5Z,8Z,11Z,14Z,17Z)) + Phosphatidylcholine(14:0/20:5(5Z,8Z,11Z,14Z,17Z)) → 1-14:0-2-lysophosphatidylcholine + Triacylglycerol (16:0/20:5(5Z,8Z,11Z,14Z,17Z)/20:5(5Z,8Z,11Z,14Z,17Z)) | cytoplasm | - | G_303064 | -
Phospholipid: diacylglycerol acyltransferase (16:0/16:0/16:0) | Phosphatidylethanolamine(16:0/16:0) + 1,2-Diacyl-sn-glycerol(16:0/16:0) → Triacylglycerol (16:0/16:0/16:0) + 1-16:0-2-lysophosphatidylethanolamine | cytoplasm | - | G_303064 | -
Phospholipid: diacylglycerol acyltransferase (16:0/20:5(5Z,8Z,11Z,14Z,17Z)/20:5(5Z,8Z,11Z,14Z,17Z)) | 1,2-Diacyl-sn-glycerol(16:0/20:5(5Z,8Z,11Z,14Z,17Z)) + Phosphatidylcholine(18:2(9Z,12Z)/20:5(5Z,8Z,11Z,14Z,17Z)) → 1-18:2(9Z,12Z)-2-lysophosphatidylcholine + Triacylglycerol (16:0/20:5(5Z,8Z,11Z,14Z,17Z)/20:5(5Z,8Z,11Z,14Z,17Z)) | cytoplasm | - | G_303064 | -
Phospholipid: diacylglycerol acyltransferase (16:1(9Z)/14:0/18:2(9Z,12Z)) | Phosphatidylethanolamine(22:6(4Z,7Z,10Z,13Z,16Z,19Z)/18:2(9Z,12Z)) + 1,2-Diacyl-sn-glycerol(16:1(9Z)/14:0) → 1-22:6(4Z,7Z,10Z,13Z,16Z,19Z)-2-lysophosphatidylethanolamine + Triacylglycerol (16:1(9Z)/14:0/18:2(9Z,12Z)) | cytoplasm | - | G_303064 | -
Phospholipid: diacylglycerol acyltransferase (14:0/14:0/16:1(9Z)) | Phosphatidylethanolamine(18:0/16:1(9Z)) + 1,2-Diacyl-sn-glycerol(14:0/14:0) → Triacylglycerol (14:0/14:0/16:1(9Z)) + 1-18:0-2-lysophosphatidylethanolamine | cytoplasm | - | G_303064 | -
Phospholipid: diacylglycerol acyltransferase (16:1(9Z)/20:5(5Z,8Z,11Z,14Z,17Z)/18:2(9Z,12Z)) | 1,2-Diacyl-sn-glycerol(16:1(9Z)/20:5(5Z,8Z,11Z,14Z,17Z)) + Phosphatidylcholine(18:1(9Z)/18:2(9Z,12Z)) → Triacylglycerol (16:1(9Z)/20:5(5Z,8Z,11Z,14Z,17Z)/18:2(9Z,12Z)) + 1-18:1(9Z)-2-lysophosphatidylcholine | cytoplasm | - | G_303064 | -
Phospholipid: diacylglycerol acyltransferase (16:0/20:5(5Z,8Z,11Z,14Z,17Z)/20:4(5Z,8Z,11Z,14Z)) | 1,2-Diacyl-sn-glycerol(16:0/20:5(5Z,8Z,11Z,14Z,17Z)) + Phosphatidylcholine(22:6(4Z,7Z,10Z,13Z,16Z,19Z)/20:4(5Z,8Z,11Z,14Z)) → Triacylglycerol (16:0/20:5(5Z,8Z,11Z,14Z,17Z)/20:4(5Z,8Z,11Z,14Z)) + 1-22:6(4Z,7Z,10Z,13Z,16Z,19Z)-2-lysophosphatidylcholine | cytoplasm | - | G_303064 | -
Phospholipid: diacylglycerol acyltransferase (14:0/20:4(5Z,8Z,11Z,14Z)/16:1(9Z)) | 1,2-Diacyl-sn-glycerol(14:0/20:4(5Z,8Z,11Z,14Z)) + Phosphatidylethanolamine(18:1(9Z)/16:1(9Z)) → 1-18:1(9Z)-2-lysophosphatidylethanolamine + Triacylglycerol (14:0/20:4(5Z,8Z,11Z,14Z)/16:1(9Z)) | cytoplasm | - | G_303064 | -
Phospholipid: diacylglycerol acyltransferase (14:0/20:5(5Z,8Z,11Z,14Z,17Z)/16:0) | Phosphatidylcholine(20:5(5Z,8Z,11Z,14Z,17Z)/16:0) + 1,2-Diacyl-sn-glycerol(14:0/20:5(5Z,8Z,11Z,14Z,17Z)) → 1-20:5(5Z,8Z,11Z,14Z,17Z)-2-lysophosphatidylcholine + Triacylglycerol (14:0/20:5(5Z,8Z,11Z,14Z,17Z)/16:0) | cytoplasm | - | G_303064 | -
Phospholipid: diacylglycerol acyltransferase (14:0/20:5(5Z,8Z,11Z,14Z,17Z)/14:0) | 1,2-Diacyl-sn-glycerol(14:0/20:5(5Z,8Z,11Z,14Z,17Z)) + Phosphatidylethanolamine(14:0/14:0) → Triacylglycerol (14:0/20:5(5Z,8Z,11Z,14Z,17Z)/14:0) + 1-14:0-2-lysophosphatidylethanolamine | cytoplasm | - | G_303064 | -
Phospholipid: diacylglycerol acyltransferase (16:0/20:4(5Z,8Z,11Z,14Z)/16:0) | Phosphatidylcholine(18:1(9Z)/16:0) + 1,2-Diacyl-sn-glycerol(16:0/20:4(5Z,8Z,11Z,14Z)) → Triacylglycerol (16:0/20:4(5Z,8Z,11Z,14Z)/16:0) + 1-18:1(9Z)-2-lysophosphatidylcholine | cytoplasm | - | G_303064 | -
Phospholipid: diacylglycerol acyltransferase (16:1(9Z)/16:0/16:0) | 1,2-Diacyl-sn-glycerol(16:1(9Z)/16:0) + Phosphatidylethanolamine(14:0/16:0) → Triacylglycerol (16:1(9Z)/16:0/16:0) + 1-14:0-2-lysophosphatidylethanolamine | cytoplasm | - | G_303064 | -
Phospholipid: diacylglycerol acyltransferase (18:2(9Z,12Z)/16:0/16:1(9Z)) | Phosphatidylcholine(16:1(9Z)/16:1(9Z)) + 1,2-Diacyl-sn-glycerol(18:2(9Z,12Z)/16:0) → Triacylglycerol (18:2(9Z,12Z)/16:0/16:1(9Z)) + 1-16:1(9Z)-2-lysophosphatidylcholine | cytoplasm | - | G_303064 | -
Phospholipid: diacylglycerol acyltransferase (16:0/16:0/16:0) | 1,2-Diacyl-sn-glycerol(16:0/16:0) + Phosphatidylcholine(18:0/16:0) → Triacylglycerol (16:0/16:0/16:0) + 1-18:0-2-lysophosphatidylcholine | cytoplasm | - | G_303064 | -
Phospholipid: diacylglycerol acyltransferase (16:0/16:1(9Z)/16:0) | 1,2-Diacyl-sn-glycerol(16:0/16:1(9Z)) + Phosphatidylethanolamine(16:0/16:0) → Triacylglycerol (16:0/16:1(9Z)/16:0) + 1-16:0-2-lysophosphatidylethanolamine | cytoplasm | - | G_303064 | -
Phospholipid: diacylglycerol acyltransferase (16:1(9Z)/14:0/18:3(6Z,9Z,12Z)) | 1,2-Diacyl-sn-glycerol(16:1(9Z)/14:0) + Phosphatidylethanolamine(18:1(9Z)/18:3(6Z,9Z,12Z)) → Triacylglycerol (16:1(9Z)/14:0/18:3(6Z,9Z,12Z)) + 1-18:1(9Z)-2-lysophosphatidylethanolamine | cytoplasm | - | G_303064 | -
Phospholipid: diacylglycerol acyltransferase (18:1(9Z)/16:0/16:1(9Z)) | 1,2-Diacyl-sn-glycerol(18:1(9Z)/16:0) + Phosphatidylcholine(22:6(4Z,7Z,10Z,13Z,16Z,19Z)/16:1(9Z)) → Triacylglycerol (18:1(9Z)/16:0/16:1(9Z)) + 1-22:6(4Z,7Z,10Z,13Z,16Z,19Z)-2-lysophosphatidylcholine | cytoplasm | - | G_303064 | -
Phospholipid: diacylglycerol acyltransferase (20:5(5Z,8Z,11Z,14Z,17Z)/20:5(5Z,8Z,11Z,14Z,17Z)/16:0) | Phosphatidylethanolamine(20:5(5Z,8Z,11Z,14Z,17Z)/16:0) + 1,2-Diacyl-sn-glycerol(20:5(5Z,8Z,11Z,14Z,17Z)/20:5(5Z,8Z,11Z,14Z,17Z)) → 1-20:5(5Z,8Z,11Z,14Z,17Z)-2-lysophosphatidylethanolamine + Triacylglycerol (20:5(5Z,8Z,11Z,14Z,17Z)/20:5(5Z,8Z,11Z,14Z,17Z)/16:0) | cytoplasm | - | G_303064 | -
Phospholipid: diacylglycerol acyltransferase (16:1(9Z)/20:4(5Z,8Z,11Z,14Z)/16:0) | 1,2-Diacyl-sn-glycerol(16:1(9Z)/20:4(5Z,8Z,11Z,14Z)) + Phosphatidylethanolamine(18:1(9Z)/16:0) → 1-18:1(9Z)-2-lysophosphatidylethanolamine + Triacylglycerol (16:1(9Z)/20:4(5Z,8Z,11Z,14Z)/16:0) | cytoplasm | - | G_303064 | -

Subsystem: Triacylglycerol biosynthesis